One subsystem of halo_metacyc_kegg (Halo-GEM), a genome-scale metabolic model of an organism that the file does not name: 6 reactions and 3 genes.

1. (3R)-3-hydroxyhexanoyl-[acp] dehydratase;(R)3-hydroxyhexanoyl-[acp]-[acyl-carrier protein]hydro-lyase (trans-hex-2-enoyl-[acyl-carrier-protein]-forming);(3R)-3-hydroxyhexanoyl-[acyl-carrier protein] dehydratase;(R)-3-hydroxyhexanoyl-[acp] dehydratase, EC 4.2.1.59
   D-3-Hydroxyhexanoyl-[acp] => (2E)-Hexenoyl-[acp] + H2O  (system)
   Genes: TD01GL000534

2. (3R)-3-hydroxyoctanoyl-[acyl-carrier protein] dehydratase;(3R)-3-hydroxyoctanoyl-[acp] dehydratase;(R)3-hydroxyoctanoyl-[acp]-[acyl-carrier protein]hydro-lyase (trans-oct-2-enoyl-[acyl-carrier-protein]-forming), EC 4.2.1.59
   3-Hydroxy-octanoyl-ACPs => (2E)-Octenoyl-[acp] + H2O  (system)
   Genes: TD01GL000534

3. beta-ketohexanoyl-[acp] synthase;butyryl-[acp]:malonyl-[acyl-carrier protein] C-acyltransferase (decarboxylating);3-oxo-hexanoyl-[acp] synthase, EC 2.3.1.179, 2.3.1.41
   Butyryl-ACP + Malonyl-acyl-carrierprotein- + H+ => 3-Oxohexanoyl-[acp] + Acyl carrier protein + CO2  (system)
   Genes: TD01GL000147

4. 3-oxo-octanoyl-[acp] synthase;hexanoyl-[acp]:malonyl-[acyl-carrier protein] C-acyltransferase (decarboxylating);beta-ketooctanoyl-[acp] synthase, EC 2.3.1.179, 2.3.1.41
   Hexanoyl-ACP + Malonyl-acyl-carrierprotein- + H+ => 3-oxooctanoyl-acp + Acyl carrier protein + CO2  (system)
   Genes: TD01GL000147

5. acetoacetyl-[acp] reductase;acetoacyl-[acp] reductase;acetoacetyl-[acyl-carrier-protein]:NADPH+ oxidoreductase;acetoacetyl-[acyl-carrier protein] reductase, EC 1.1.1.100
   Acetoacetyl-ACP + NADPH + H+ => Beta-3-hydroxybutyryl-ACPs + NADP+  (system)
   Genes: TD01GL002267

6. (3R)-3-hydroxybutanoyl-[acyl-carrier protein] dehydratase;(3R)-3-hydroxybutanoyl-[acp] dehydratase;(R)-3-hydroxybutanoyl-[acyl-carrier protein] hydro-lyase, EC 4.2.1.59
   Beta-3-hydroxybutyryl-ACPs => Crotonyl-ACPs + H2O  (system)
   Genes: TD01GL000534

Subsystem: octanoyl-[acyl-carrier protein] biosynthesis (mitochondria, yeast)